One subsystem of BPE_RA7 (Devlin-Moyer/macaw), a genome-scale metabolic model of an organism or community that the file does not name: 5 reactions and 11 genes.

reaction | equation | compartment | EC | gene rule | PMID
(S)-3-hydroxybutyryl-CoA dehydrogenase;hydroxybutyryl-coA dehydrogenase;(S)-3-hydroxybutanoyl-CoA dehydrogeanse | NAD+ + (S)-3-hydroxybutanoyl-CoA <=> acetoacetyl-CoA + NADH + H+ | system | 1.1.1.35 | BP0217 | -
acetyl-CoA acetyltransferase;acetyl-CoA C-acetyltransferase;acetoacetyl-CoA beta-ketothiolase;acetoacetyl-CoA thiolase | 2 acetyl-CoA <=> acetoacetyl-CoA + CoA | system | 2.3.1.9 | BP0422 or BP0447 or BP2059 | -
(S)-3-hydroxybutanoyl-CoA hydro-lyase (crotonoyl-CoA-forming);3-hydroxybutyryl-CoA dehydratase;crotonase;(S)-3-hydroxybutanoyl-CoA hydratase;crotonyl-CoA hydratase | (S)-3-hydroxybutanoyl-CoA <=> crotonyl-CoA + H2O | system | 4.2.1.150 | BP0417 or BP0534 or BP1782 or BP2550 | -
butyryl-CoA dehydrogenase;butanoyl-CoA dehydrogenase | crotonyl-CoA + ETF-Reduced => butanoyl-CoA + ETF-Oxidized + H+ | system | 1.3.8.1 | BP0310 or BP0634 | 13130521, 13319294, 13130522, 7601336
phosphotransbutyrylase | butanoyl-CoA + phosphate <=> butanoyl phosphate + CoA | system | 2.3.1.19 | BP1004 | -

Genes: BP0217, BP0422, BP0447, BP2059, BP0417, BP0534, BP1782, BP2550, BP0310, BP0634, BP1004

Subsystem: pyruvate fermentation to butanoate